One subsystem of Path2Models BMID000000140778, a genome-scale metabolic model of Treponema pallidum subsp. pertenue (strain Gauthier): 14 reactions and 10 genes.
The model assigns no subsystems; reactions are grouped by the KEGG pathway of their KEGG reaction, so a group may be only a fragment of its pathway. Arrows are two-way because the pipeline did not curate directions.

- D-fructofuranose 1,6-bisphosphate(4-) <=> D-glyceraldehyde 3-phosphate + glycerone phosphate in the intracellular. D-fructose-1,6-bisphosphate D-glyceraldehyde-3-phosphate-lyase (glycerone-phosphate-forming) (EC 4.1.2.13), encoded by TPEGAU_0662.
- H(+) + NADH(2-) + 3-phosphonato-D-glyceroyl phosphate(4-) <=> D-glyceraldehyde 3-phosphate + NAD(+) + phosphate in the intracellular. D-glyceraldehyde-3-phosphate:NAD+ oxidoreductase (phosphorylating) (EC 1.2.1.12, 1.2.1.13, 1.2.1.59), encoded by TPEGAU_0844.
- glycerone phosphate <=> D-glyceraldehyde 3-phosphate in the intracellular. D-glyceraldehyde-3-phosphate aldose-ketose-isomerase (EC 5.3.1.1), encoded by TPEGAU_0537.
- sedoheptulose 7-phosphate(2-) + D-glyceraldehyde 3-phosphate <=> D-xylulose 5-phosphate(2-) + D-ribose 5-phosphate in the intracellular. Sedoheptulose-7-phosphate:D-glyceraldehyde-3-phosphate glycolaldehyde transferase (EC 2.2.1.1), encoded by TPEGAU_0560.
- D-ribulose 5-phosphate(2-) <=> D-ribose 5-phosphate in the intracellular. D-ribose-5-phosphate aldose-ketose-isomerase (EC 5.3.1.20, 5.3.1.6), encoded by TPEGAU_0616.
- D-xylulose 5-phosphate(2-) <=> D-ribulose 5-phosphate(2-) in the intracellular. D-Ribulose-5-phosphate 3-epimerase (EC 5.1.3.1), encoded by TPEGAU_0945.
- D-xylulose 5-phosphate(2-) + D-erythrose 4-phosphate(2-) <=> D-glyceraldehyde 3-phosphate + beta-D-fructofuranose 6-phosphate(2-) in the intracellular. D-Fructose 6-phosphate:D-glyceraldehyde-3-phosphate glycolaldehyde transferase (EC 2.2.1.1), encoded by TPEGAU_0560.
- H(+) + 3-phosphonato-D-glyceroyl phosphate(4-) + NADPH <=> NADP(+) + D-glyceraldehyde 3-phosphate + phosphate in the intracellular. D-glyceraldehyde-3-phosphate:NADP+ oxidoreductase (phosphorylating) (EC 1.2.1.13, 1.2.1.59), encoded by TPEGAU_0844.
- H2O + D-fructofuranose 1,6-bisphosphate(4-) <=> beta-D-fructofuranose 6-phosphate(2-) + phosphate in the intracellular. D-Fructose-1,6-bisphosphate 1-phosphohydrolase (EC 3.1.3.11), encoded by TPEGAU_0108.
- D-erythrose 4-phosphate(2-) + glycerone phosphate <=> sedoheptulose 1,7-bisphosphate(4-) in the intracellular. Sedoheptulose 1,7-bisphosphate D-glyceraldehyde-3-phosphate-lyase (EC 4.1.2.-, 4.1.2.13), encoded by TPEGAU_0662.
- 3-phosphonato-D-glyceroyl phosphate(4-) + ADP <=> 3-phospho-D-glycerate + ATP in the intracellular. ATP:3-phospho-D-glycerate 1-phosphotransferase (EC 2.7.2.3), encoded by TPEGAU_0538.
- pyruvate + ATP + phosphate <=> H(+) + diphosphate(3-) + AMP + phosphoenolpyruvate in the intracellular. ATP:pyruvate,phosphate phosphotransferase (EC 2.7.9.1), encoded by TPEGAU_0746.
- CO(2) + ADP + phosphoenolpyruvate <=> ATP + oxaloacetate in the intracellular. ATP:oxaloacetate carboxy-lyase (transphosphorylating;phosphoenolpyruvate-forming) (EC 4.1.1.49), encoded by TPEGAU_0122.
- H(+) + oxaloacetate + phosphate <=> CO(2) + H2O + phosphoenolpyruvate in the intracellular. phosphate:oxaloacetate carboxy-lyase (adding phosphate;phosphoenolpyruvate-forming) (EC 4.1.1.31), encoded by TPEGAU_0122.

Genes: TPEGAU_0662, TPEGAU_0844, TPEGAU_0537, TPEGAU_0538, TPEGAU_0560, TPEGAU_0616, TPEGAU_0945, TPEGAU_0746, TPEGAU_0122, TPEGAU_0108

Subsystem: Carbon fixation in photosynthetic organisms